5-aminoimidazole ribonucleotide biosynthesis II in an organism or community that the file does not name
Subsystem of SGB_010 (petemeng/metagenomics-best-practices), a genome-scale metabolic model of an organism or community that the file does not name. It holds 5 reactions and 6 genes.

1. 5-phosphoribosylamine:diphosphate phospho-alpha-D-ribosyltransferase (glutamate-amidating) (rxn00790_c0), EC 2.4.2.14
   H2O + L-Glutamine + PRPP => PPi + H+ + L-Glutamate + 5-Phosphoribosylamine  (cytosol)
   Genes: SGB_010__k141_21780_51

2. 5-Phospho-D-ribosylamine:glycine ligase (ADP-forming) (rxn02895_c0), EC 6.3.4.13
   ATP + Glycine + 5-Phosphoribosylamine => Phosphate + H+ + ADP + GAR  (cytosol)
   Genes: SGB_010__k141_30050_9

3. glycinamide ribonucleotide transformylase (rxn04783_c0), EC 6.3.1.21
   ATP + Formate + GAR => Phosphate + H+ + ADP + N-Formyl-GAR  (cytosol)
   Genes: SGB_010__k141_55803_23

4. 5'-Phosphoribosylformylglycinamide:L-glutamine amido-ligase (ADP-forming) (rxn03084_c0), EC 6.3.5.3
   H2O + ATP + L-Glutamine + N-Formyl-GAR => Phosphate + H+ + ADP + L-Glutamate + 5'-Phosphoribosylformylglycinamidine  (cytosol)
   Genes: SGB_010__k141_33110_52 and SGB_010__k141_57727_27

5. 2-(Formamido)-N1-(5-phosphoribosyl)acetamidine cyclo-ligase (ADP-forming) (rxn02937_c0), EC 6.3.3.1
   ATP + 5'-Phosphoribosylformylglycinamidine => Phosphate + H+ + ADP + AIR  (cytosol)
   Genes: SGB_010__k141_21780_52

Genes: SGB_010__k141_21780_51, SGB_010__k141_30050_9, SGB_010__k141_21780_52, SGB_010__k141_33110_52, SGB_010__k141_57727_27, SGB_010__k141_55803_23